One subsystem of KBase model GCF_000007765.2, a genome-scale metabolic model of Coxiella burnetii RSA 493: 6 reactions and 5 genes.
The model file names no subsystems; reactions are grouped by the subsystem or pathway that their identifiers have in BiGG, VMH, KEGG or MetaCyc, so a group may be only a fragment of its pathway.

1. nonpolar-amino-acid-transporting ATPase, EC 3.6.3.22
   H2O [cytosol] + ATP [cytosol] + L-Methionine [extracellular space] => ADP [cytosol] + Phosphate [cytosol] + L-Methionine [cytosol] + H+ [cytosol]
   Genes: CBU_0109 and CBU_0108

2. ATP phosphohydrolase (polar-amino-acid-importing), EC 3.6.3.21
   H2O [cytosol] + ATP [cytosol] + L-Histidine [extracellular space] => ADP [cytosol] + Phosphate [cytosol] + H+ [cytosol] + L-Histidine [cytosol]
   Genes: artP

3. D-methionine transport via ABC system, EC 7.4.2.j
   H2O [cytosol] + ATP [cytosol] + D-Methionine [extracellular space] => ADP [cytosol] + Phosphate [cytosol] + H+ [cytosol] + D-Methionine [cytosol]
   Genes: CBU_0109 and CBU_0108

4. D-galactose transport in via proton symport
   H+ [extracellular space] + Galactose [extracellular space] <=> H+ [cytosol] + Galactose [cytosol]
   Genes: CBU_0265

5. ATP phosphohydrolase (polar-amino-acid-importing), EC 3.6.3.21, 3.A.1.3.-
   H2O [cytosol] + ATP [cytosol] + L-Arginine [extracellular space] => ADP [cytosol] + Phosphate [cytosol] + L-Arginine [cytosol] + H+ [cytosol]
   Genes: artQ

6. manganese transport in via proton symport, EC 2.A.55.-.-
   Mn2+ [extracellular space] + H+ [extracellular space] => Mn2+ [cytosol] + H+ [cytosol]

Subsystem: Transport, Inner Membrane